Pyrimidine metabolism - Methanosarcina sp. Kolksee
KEGG pathway mek00240
Organism: Methanosarcina sp. Kolksee (Prokaryotes > Archaea > Methanobacteriota > Methanosarcina)
Genes are placed on KEGG's reference pathway by orthology. The organism may not use every step.
Class: Metabolism > Nucleotide metabolism

[De novo pyrimidine biosynthesis, glutamine (+ PRPP) => UMP (module M00051, complete in this genome)]
1) L-Glutamine => Carbamoyl phosphate. 2 ATP + L-Glutamine + HCO3- + H2O <=> 2 ADP + Orthophosphate + L-Glutamate + Carbamoyl phosphate (R00575, EC 6.3.5.5). Catalysed by carbamoyl-phosphate synthase large subunit: MSKOL_0679; carbamoyl-phosphate synthase small subunit: MSKOL_0678.
2) Carbamoyl phosphate => N-Carbamoyl-L-aspartate. Carbamoyl phosphate + L-Aspartate <=> Orthophosphate + N-Carbamoyl-L-aspartate (R01397, EC 2.1.3.2). Catalysed by aspartate carbamoyltransferase catalytic subunit: MSKOL_0101; aspartate carbamoyltransferase regulatory subunit: MSKOL_0102.
3) N-Carbamoyl-L-aspartate <=> (S)-Dihydroorotate. (S)-Dihydroorotate + H2O <=> N-Carbamoyl-L-aspartate (R01993, EC 3.5.2.3). Catalysed by dihydroorotase: MSKOL_2666.
4) (S)-Dihydroorotate <=> Orotate. (S)-Dihydroorotate + NAD+ <=> Orotate + H+ + NADH (R01869, EC 1.3.1.14). Catalysed by dihydroorotate dehydrogenase electron transfer subunit: MSKOL_0529; dihydroorotate dehydrogenase (NAD+) catalytic subunit: MSKOL_0530.
5) Orotate + 5-Phospho-alpha-D-ribose 1-diphosphate <=> Orotidine 5'-phosphate. Orotidine 5'-phosphate + Diphosphate <=> Orotate + 5-Phospho-alpha-D-ribose 1-diphosphate (R01870, EC 2.4.2.10). Catalysed by orotate phosphoribosyltransferase: MSKOL_2289.
6) Orotidine 5'-phosphate => UMP. Orotidine 5'-phosphate <=> UMP + CO2 (R00965, EC 4.1.1.23). Catalysed by orotidine-5'-phosphate decarboxylase: MSKOL_0759.

[Pyrimidine ribonucleotide biosynthesis, UMP => UDP/UTP,CDP/CTP (module M00052, complete in this genome)]
1) UMP <=> UDP. ATP + UMP <=> ADP + UDP (R00158, EC 2.7.4.22). Catalysed by uridylate kinase: MSKOL_0349.
2) UDP <=> UTP. ATP + UDP <=> ADP + UTP (R00156, EC 2.7.4.6). Catalysed by nucleoside-diphosphate kinase: MSKOL_1921.
3) UTP => CTP. ATP + UTP + Ammonia <=> ADP + Orthophosphate + CTP (R00571, EC 6.3.4.2). Catalysed by CTP synthase: MSKOL_2292. Alternatively: ATP + UTP + L-Glutamine + H2O <=> ADP + Orthophosphate + CTP + L-Glutamate (R00573, EC 6.3.4.2). Catalysed by CTP synthase: MSKOL_2292.
4) CTP <=> CDP. ATP + CDP <=> ADP + CTP (R00570, EC 2.7.4.6). Catalysed by nucleoside-diphosphate kinase: MSKOL_1921.

[Pyrimidine deoxyribonucleotide biosynthesis, UDP => dTTP (module M00938, partly present)]
1) UDP => dUDP. dUDP + Thioredoxin disulfide + H2O <=> Thioredoxin + UDP (R02018, EC 1.17.4.1). Catalysed by ribonucleoside-diphosphate reductase alpha chain: MSKOL_2192.
2) dUDP <=> dUTP. ATP + dUDP <=> ADP + dUTP (R02331, EC 2.7.4.6). Catalysed by nucleoside-diphosphate kinase: MSKOL_1921.
3) dUTP => dUMP. dUTP + H2O <=> dUMP + Diphosphate (R02100, EC 3.6.1.23). Catalysed by dUTP diphosphatase: MSKOL_0293.
4) dUMP => dTMP. dUMP + 5,10-Methylenetetrahydrofolate <=> Dihydrofolate + dTMP (R02101, EC 2.1.1.45). Catalysed by thymidylate synthase: MSKOL_3369.
5) dTMP => dTDP. Reaction R02094. No gene is listed for this step.
6) dTDP <=> dTTP. ATP + dTDP <=> ADP + dTTP (R02093, EC 2.7.4.6). Catalysed by nucleoside-diphosphate kinase: MSKOL_1921.

[Deoxyribonucleotide biosynthesis, ADP/GDP/CDP/UDP => dATP/dGTP/dCTP/dUTP (module M00053, partly present)]
1) ADP => dADP. dADP + Thioredoxin disulfide + H2O <=> Thioredoxin + ADP (R02017, EC 1.17.4.1). Catalysed by ribonucleoside-diphosphate reductase alpha chain: MSKOL_2192.
2) dADP => dATP. ATP + dADP <=> ADP + dATP (R01137, EC 2.7.4.6). Catalysed by nucleoside-diphosphate kinase: MSKOL_1921.
3) New starting compound: GDP => dGDP. dGDP + Thioredoxin disulfide + H2O <=> GDP + Thioredoxin (R02019, EC 1.17.4.1). Catalysed by ribonucleoside-diphosphate reductase alpha chain: MSKOL_2192.
4) dGDP => dGTP. ATP + dGDP <=> ADP + dGTP (R01857, EC 2.7.4.6). Catalysed by nucleoside-diphosphate kinase: MSKOL_1921.
5) New starting compound: CDP => dCDP. dCDP + Thioredoxin disulfide + H2O <=> Thioredoxin + CDP (R02024, EC 1.17.4.1). Catalysed by ribonucleoside-diphosphate reductase alpha chain: MSKOL_2192.
6) dCDP <=> dCTP. ATP + dCDP <=> ADP + dCTP (R02326, EC 2.7.4.6). Catalysed by nucleoside-diphosphate kinase: MSKOL_1921.
7) New starting compound: UDP => dUDP. Reaction R02018 (MSKOL_2192), as in step 1 of module M00938.
8) dUDP <=> dUTP. Reaction R02331 (MSKOL_1921), as in step 2 of module M00938.

[Further reactions]
* UMP => Uridine. UMP + H2O <=> Uridine + Orthophosphate (R00963, EC 3.1.3.5). Catalysed by 5'-nucleotidase: MSKOL_2090; 5'/3'-nucleotidase: MSKOL_3464.
* UMP => Uracil. UMP + Orthophosphate <=> Uracil + D-Ribose 1,5-bisphosphate (R10838, EC 2.4.2.57). Catalysed by AMP phosphorylase: MSKOL_1551.
* dUMP => Deoxyuridine. dUMP + H2O <=> Deoxyuridine + Orthophosphate (R02102, EC 3.1.3.5). Catalysed by 5'-nucleotidase: MSKOL_2090; 5'/3'-nucleotidase: MSKOL_3464.
* dTMP => Thymidine. dTMP + H2O <=> Thymidine + Orthophosphate (R01569, EC 3.1.3.5). Catalysed by 5'-nucleotidase: MSKOL_2090; 5'/3'-nucleotidase: MSKOL_3464.
* dTTP => dTMP. dTTP + H2O <=> dTMP + Diphosphate (R11323, EC 3.6.1.-). Catalysed by nucleoside triphosphate pyrophosphatase: MSKOL_2543.
* UTP => UMP. UTP + H2O <=> UMP + Diphosphate (R00662, EC 3.6.1.-). Catalysed by nucleoside triphosphate pyrophosphatase: MSKOL_2543.
* UTP => dUTP. UTP + Formate <=> dUTP + CO2 + H2O (R11635, EC 1.1.98.6). Catalysed by ribonucleoside-triphosphate reductase (formate): MSKOL_3437.
* CTP => CMP. CTP + H2O <=> CMP + Diphosphate (R00515, EC 3.6.1.-). Catalysed by nucleoside triphosphate pyrophosphatase: MSKOL_2543.
* Cytosine => Uracil. Cytosine + H2O <=> Uracil + Ammonia (R00974, EC 3.5.4.1). Catalysed by cytosine/creatinine deaminase: MSKOL_2794.
* Cytidine => CMP. ATP + Cytidine <=> ADP + CMP (R00513, EC 2.7.1.213). Catalysed by nucleoside kinase: MSKOL_1753.
* CMP => Cytidine. CMP + H2O <=> Cytidine + Orthophosphate (R00511, EC 3.1.3.5). Catalysed by 5'-nucleotidase: MSKOL_2090; 5'/3'-nucleotidase: MSKOL_3464.
* CMP <=> CDP. ATP + CMP <=> ADP + CDP (R00512, EC 2.7.4.25). Catalysed by CMP/dCMP kinase: MSKOL_0837.
* CMP => Cytosine. CMP + Orthophosphate <=> Cytosine + D-Ribose 1,5-bisphosphate (R10837, EC 2.4.2.57). Catalysed by AMP phosphorylase: MSKOL_1551.
* dCMP => dUMP. dCMP + H2O <=> dUMP + Ammonia (R01663, EC 3.5.4.12). Catalysed by dCMP deaminase: MSKOL_3333.
* dCMP => Deoxycytidine. dCMP + H2O <=> Deoxycytidine + Orthophosphate (R01664, EC 3.1.3.5). Catalysed by 5'-nucleotidase: MSKOL_2090; 5'/3'-nucleotidase: MSKOL_3464.
* dCMP <=> dCDP. ATP + dCMP <=> ADP + dCDP (R01665, EC 2.7.4.25). Catalysed by CMP/dCMP kinase: MSKOL_0837.
* 2'-Deoxy-5-hydroxymethylcytidine-5'-diphosphate => 2'-Deoxy-5-hydroxymethylcytidine-5'-triphosphate. 2'-Deoxy-5-hydroxymethylcytidine-5'-diphosphate + ATP <=> 2'-Deoxy-5-hydroxymethylcytidine-5'-triphosphate + ADP (R00139, EC 2.7.4.6). Catalysed by nucleoside-diphosphate kinase: MSKOL_1921.
* CTP => dCTP. CTP + Formate <=> dCTP + CO2 + H2O (R11636, EC 1.1.98.6). Catalysed by ribonucleoside-triphosphate reductase (formate): MSKOL_3437.
* 5-Methylcytosine => Thymine. 5-Methylcytosine + H2O <=> Thymine + Ammonia (R01411, EC 3.5.4.1). Catalysed by cytosine/creatinine deaminase: MSKOL_2794.
* 3'-UMP => Uridine. 3'-UMP + H2O <=> Uridine + Orthophosphate (R01877, EC 3.1.3.6). Catalysed by 5'/3'-nucleotidase: MSKOL_3464.
* 3'-CMP => Cytidine. 3'-CMP + H2O <=> Cytidine + Orthophosphate (R02370, EC 3.1.3.6). Catalysed by 5'/3'-nucleotidase: MSKOL_3464.

[Modules complete in this genome]
* De novo pyrimidine biosynthesis, glutamine (+ PRPP) => UMP (M00051)
* Pyrimidine ribonucleotide biosynthesis, UMP => UDP/UTP,CDP/CTP (M00052)
* Pentose bisphosphate pathway (nucleoside degradation), archaea, nucleoside/NMP => 3-PGA/glycerone phosphate (M00968)
